699034.5 (emmamglass/PATHGENN): Valine, leucine and isoleucine degradation
Organism: Clostridioides difficile BI1
6 reactions and 3 genes.
The model file names no subsystems; reactions are grouped by the subsystem or pathway that their identifiers have in BiGG, VMH, KEGG or MetaCyc, so a group may be only a fragment of its pathway.
Gene identifiers with a prefix, such as cdc:CD196_2070, appear to be sequence matches in KEGG and can belong to other species.

reaction | equation | compartment | EC | gene rule | PMID
rxn32720_c: (S)-Methylmalonate semialdehyde:NAD+ oxidoreductase | 3-Oxo-2-methylpropanoate + H2O + NAD ⇌ Methylmalonate + NADH + 2 H+ | cytosol | 1.2.1.3 | cdc:CD196_2070 | -
rxn27956_c: Isovaleryl-Coa Dehydrogenase | Isovaleryl-CoA + FAD ⇌ Dimethylacryloyl-CoA + FADH2 | cytosol | 1.3.8.4, 1.3.99.10, 1.3.99.3 | psyt:DSAG12_01122 | -
rxn35554_c: 3-methyl-2-oxobutanoate dehydrogenase, 4-Methyl-2-oxopentanoate transforming | 4MOP + TPP + H+ ⇌ 3-Methyl-1-hydroxybutyl-TPP + CO2 | cytosol | 1.2.4.4 | vbs:EGM51_15505 | -
rxn35553_c: 3-methyl-2-oxobutanoate dehydrogenase, 3-Methyl-2-oxopentanoate transforming | 3MOP + TPP + H+ ⇌ 2-Methyl-1-hydroxybutyl-TPP + CO2 | cytosol | 1.2.4.4 | vbs:EGM51_15505 | -
rxn35551_c: 3-methyl-2-oxobutanoate dehydrogenase, 2-Methyl-1-hydroxypropyl-ThPP transforming | 2-Methyl-1-hydroxypropyl-TPP + Lipoamide ⇌ TPP + S-(2-Methylpropionyl)-dihydrolipoamide | cytosol | 1.2.4.4 | vbs:EGM51_15505 | -
rxn35549_c: 3-methyl-2-oxobutanoate dehydrogenase | TPP + H+ + 3-Methyl-2-oxobutanoate ⇌ CO2 + 2-Methyl-1-hydroxypropyl-TPP | cytosol | 1.2.4.4 | vbs:EGM51_15505 | -

Genes: cdc:CD196_2070, vbs:EGM51_15505, psyt:DSAG12_01122